One subsystem of Generic genome-scale metabolic model of Homo sapiens (QuantitativeBiology/ai-hackathon-humangem), a genome-scale metabolic model of Homo sapiens: 45 reactions and 20 genes.

- LacCer pool + UDP-N-acetylglucosamine → H+ + lc3Cer + UDP in the Golgi apparatus. UDP-GlcNAc:betaGal beta-1,3-N-acetylglucosaminyltransferase (LacCer pool) (EC 2.4.1.206), encoded by B3GNT5. KEGG R05971; MetaNetX MNXR96198.
- lc3Cer + UDP-galactose → H+ + lc4Cer + UDP in the Golgi apparatus. beta-1,3-galactosyltransferase (lc3Cer) (EC 2.4.1.-), encoded by B3GALT5. KEGG R06006; MetaNetX MNXR190178.
- GDP-L-fucose + lc4Cer → GDP + H+ + type I H glycolipid in the Golgi apparatus. type 1 galactoside alpha-(1,2)-fucosyltransferase (GDP-L-fucose) (EC 2.4.1.69), encoded by FUT1 or FUT2. MetaNetX MNXR99721.
- type I H glycolipid + UDP-N-acetyl-D-galactosamine → H+ + type I A glycolipid + UDP in the Golgi apparatus. type I H glycolipid to G00042 conversion, encoded by ABO. MetaNetX MNXR95168.
- GDP-L-fucose + type I A glycolipid → fucacgalfucgalacglcgalgluside heparan sulfate + GDP + H+ in the Golgi apparatus. 3-galactosyl-N-acetylglucosaminide 4-alpha-L-fucosyltransferase (GDP-L-fucose) (EC 2.4.1.65), encoded by FUT5 or FUT6 or FUT3. KEGG R06162; MetaNetX MNXR99737.
- type I H glycolipid + UDP-galactose → H+ + type I B glycolipid + UDP in the Golgi apparatus. type I H glycolipid to type I B glycolipid conversion (EC 2.4.1.40), encoded by ABO. MetaNetX MNXR95170.
- GDP-L-fucose + type I B glycolipid → fucgalfucgalacglcgalgluside heparan sulfate + GDP + H+ in the Golgi apparatus. 3-galactosyl-N-acetylglucosaminide 4-alpha-L-fucosyltransferase (GDP-L-fucose) (EC 2.4.1.65), encoded by FUT5 or FUT6 or FUT3. KEGG R06162; MetaNetX MNXR99741.
- GDP-L-fucose + type I H glycolipid → GDP + H+ + Leb Glycolipid in the Golgi apparatus. 3-galactosyl-N-acetylglucosaminide 4-alpha-L-fucosyltransferase (GDP-L-fucose) (EC 2.4.1.65), encoded by FUT3 or FUT5. PMID 12493760, 1977660, 7721776. MetaNetX MNXR99739.
- CMP-N-acetylneuraminate + lc4Cer → acngalacglcgalgluside heparan sulfate + CMP + H+ in the Golgi apparatus. N-acetyllactosaminide alpha-2,3-sialyltransferase (CMP-N-acetylneuraminate) (EC 2.4.3.6), encoded by ST3GAL4 or ST3GAL3. MetaNetX MNXR104549.
- acngalacglcgalgluside heparan sulfate + GDP-L-fucose → GDP + H+ + IV3Neu5Ac,III4Fuc-Lc4Cer in the Golgi apparatus. fucosyltransferase 3 (Lewis blood group) (acngalacglcgalgluside heparan sulfate) (EC 2.4.1.-), encoded by FUT3. MetaNetX MNXR99735.
- lc3Cer + UDP-galactose → H+ + lactoneotetraosylceramide + UDP in the Golgi apparatus. UDP-GlcNAc:betaGal beta-1,3-N-acetylglucosaminyltransferase (lc3Cer) (EC 2.4.1.-), encoded by B3GNT3. MetaNetX MNXR96173.
- lactoneotetraosylceramide + UDP-N-acetylglucosamine → H+ + nLc5Cer + UDP in the Golgi apparatus. UDP-GlcNAc:betaGal beta-1,3-N-acetylglucosaminyltransferase (lactoneotetraosylceramide) (EC 2.4.1.-), encoded by B3GNT2. MetaNetX MNXR96169.
- nLc5Cer + UDP-galactose → H+ + nLc6Cer + UDP in the Golgi apparatus. beta-1,4-galactosyltransferase (nLc5Cer) (EC 2.4.1.-), encoded by B4GALT1 or B4GALT2 or B4GALT4 or B4GALT3. PMID 10072769. MetaNetX MNXR96177.
- GDP-L-fucose + nLc6Cer → GDP + H+ + VI2Fuc-nLc6 in the Golgi apparatus. type 1 galactoside alpha-(1,2)-fucosyltransferase (GDP-L-fucose) (EC 2.4.1.69), encoded by FUT1 or FUT2. KEGG R06035; MetaNetX MNXR99727.
- UDP-N-acetyl-D-galactosamine + VI2Fuc-nLc6 → acgalfucgalacglcgal14acglcgalgluside heparan sulfate + H+ + UDP in the Golgi apparatus. UDP-N-acetyl-D-galactosamine to acgalfucgalacglcgal14acglcgalgluside... conversion (EC 2.4.1.40), encoded by ABO. MetaNetX MNXR95178.
- acgalfucgalacglcgal14acglcgalgluside heparan sulfate + UDP-galactose → galacgalfucgalacglcgal14acglcgalgluside heparan sulfate + H+ + UDP in the Golgi apparatus. UDP-GlcNAc:betaGal beta-1,3-N-acetylglucosaminyltransferase (EC 2.4.1.-), encoded by B3GNT3. MetaNetX MNXR96179.
- galacgalfucgalacglcgal14acglcgalgluside heparan sulfate + GDP-L-fucose → fucgalacgalfucgalacglcgal14acglcgalgluside heparan sulfate + GDP + H+ in the Golgi apparatus. type 1 galactoside alpha-(1,2)-fucosyltransferase (EC 2.4.1.69), encoded by FUT1 or FUT2. MetaNetX MNXR99729.
- fucgalacgalfucgalacglcgal14acglcgalgluside heparan sulfate + UDP-N-acetyl-D-galactosamine → H+ + type IIIAb + UDP in the Golgi apparatus. fucgalacgalfucgalacglcgal14acglcgalglusi... to type IIIAb conversion (EC 2.4.1.40), encoded by ABO. MetaNetX MNXR95180.
- UDP-galactose + VI2Fuc-nLc6 → G00083 + H+ + UDP in the Golgi apparatus. UDP-galactose to galfucgalacglcgal14acglcgalglus... conversion (EC 2.4.1.40), encoded by ABO. MetaNetX MNXR95182.
- GDP-L-fucose + VI2Fuc-nLc6 → fucfucgalacglcgal14acglcgalgluside heparan sulfate + GDP + H+ in the Golgi apparatus. fucosyltransferase (GDP-L-fucose) (EC 2.4.1.-), encoded by FUT9. MetaNetX MNXR99753.
- fucfucgalacglcgal14acglcgalgluside heparan sulfate + GDP-L-fucose → fucfucfucgalacglcgal14acglcgalgluside heparan sulfate + GDP + H+ in the Golgi apparatus. fucosyltransferase (fucfucgalacglcgal14acglcgalgluside heparan sulfate) (EC 2.4.1.-), encoded by FUT9. MetaNetX MNXR99755.
- nLc6Cer + UDP-N-acetylglucosamine → H+ + nLc7Cer + UDP in the Golgi apparatus. UDP-GlcNAc:betaGal beta-1,3-N-acetylglucosaminyltransferase (nLc6Cer) (EC 2.4.1.149), encoded by B3GNT2. KEGG R05974; MetaNetX MNXR96171.
- nLc7Cer + UDP-galactose → H+ + nLc8Cer + UDP in the Golgi apparatus. UDP-GlcNAc:betaGal beta-1,3-N-acetylglucosaminyltransferase (nLc7Cer) (EC 2.4.1.-), encoded by B3GNT3. KEGG R06097; MetaNetX MNXR96183.
- GDP-L-fucose + nLc8Cer → fucgalacglc13galacglcgal14acglcgalgluside heparan sulfate + GDP + H+ in the Golgi apparatus. fucosyltransferase (GDP-L-fucose) (EC 2.4.1.-), encoded by FUT9. MetaNetX MNXR99763.
- fucgalacglc13galacglcgal14acglcgalgluside heparan sulfate + GDP-L-fucose → fucfucgalacglc13galacglcgal14acglcgalgluside heparan sulfate + GDP + H+ in the Golgi apparatus. fucosyltransferase (fucgalacglc13galacglcgal14acglcgalgluside heparan sulfate) (EC 2.4.1.-), encoded by FUT9. MetaNetX MNXR99743.
- fucfucgalacglc13galacglcgal14acglcgalgluside heparan sulfate + GDP-L-fucose → fucfucfucgalacglc13galacglcgal14acglcgalgluside heparan sulfate + GDP + H+ in the Golgi apparatus. fucosyltransferase (EC 2.4.1.-), encoded by FUT9. MetaNetX MNXR99745.
- nLc6Cer + UDP-N-acetylglucosamine → G00077 + H+ + UDP in the Golgi apparatus. glucosaminyl (N-acetyl) transferase 2 (I blood group) (nLc6Cer) (EC 2.4.1.150), encoded by GCNT2. KEGG R06189; MetaNetX MNXR100076.
- G00077 + UDP-galactose → H+ + iso-nLc8Cer + UDP in the Golgi apparatus. beta-1,4-galactosyltransferase (G00077) (EC 2.4.1.-), encoded by B4GALT1 or B4GALT2 or B4GALT3 or B4GALT4. PMID 9405390, 9792633. MetaNetX MNXR96181.
- 2 GDP-L-fucose + iso-nLc8Cer → fucfucgalacglcgalacglcgal14acglcgalgluside heparan sulfate + 2 GDP + 2 H+ in the Golgi apparatus. Galactoside 2-Alpha-L-Fucosyltransferase 1 (EC 2.4.1.69), encoded by FUT1. PMID 2118655. MetaNetX MNXR99731.
- fucfucgalacglcgalacglcgal14acglcgalgluside heparan sulfate + 2 UDP-galactose → galgalfucfucgalacglcgalacglcgal14acglcgalgluside heparan sulfate + 2 H+ + 2 UDP in the Golgi apparatus. ABO, alpha 1-3-N-acetylgalactosaminyltransferase and alpha 1-3-galactosyltransferase (EC 2.4.1.40), encoded by ABO. MetaNetX MNXR95184.
- GDP-L-fucose + nLc6Cer → GDP + H+ + V3Fuc-nLc6Cer in the Golgi apparatus. fucosyltransferase (GDP-L-fucose) (EC 2.4.1.-), encoded by FUT9. KEGG R06038; MetaNetX MNXR99757.
- GDP-L-fucose + V3Fuc-nLc6Cer → fucfuc132galacglcgal14acglcgalgluside heparan sulfate + GDP + H+ in the Golgi apparatus. fucosyltransferase (GDP-L-fucose) (EC 2.4.1.-), encoded by FUT9. MetaNetX MNXR99759.
- GDP-L-fucose + nLc6Cer → GDP + H+ + III3Fuc-nLc6Cer in the Golgi apparatus. fucosyltransferase (GDP-L-fucose) (EC 2.4.1.-), encoded by FUT9. KEGG R06230; MetaNetX MNXR99761.
- CMP-N-acetylneuraminate + nLc6Cer → CMP + H+ + VI3NeuAc-nLc6Cer in the Golgi apparatus. ST3 beta-galactoside alpha-2,3-sialyltransferase (CMP-N-acetylneuraminate) (EC 2.4.3.6), encoded by ST3GAL6. KEGG R06037; MetaNetX MNXR104553.
- GDP-L-fucose + lactoneotetraosylceramide → GDP + H+ + type II H glycolipid in the Golgi apparatus. type 1 galactoside alpha-(1,2)-fucosyltransferase (GDP-L-fucose) (EC 2.4.1.69), encoded by FUT1 or FUT2. MetaNetX MNXR99723.
- type II H glycolipid + UDP-galactose → galfuc12gal14acglcgalgluside heparan sulfate + H+ + UDP in the Golgi apparatus. type II H glycolipid to galfuc12gal14acglcgalgluside heparan... conversion (EC 2.4.1.40), encoded by ABO. MetaNetX MNXR95172.
- type II H glycolipid + UDP-N-acetyl-D-galactosamine → acgalfuc12gal14acglcgalgluside heparan sulfate + H+ + UDP in the Golgi apparatus. type II H glycolipid to acgalfuc12gal14acglcgalgluside heparan... conversion (EC 2.4.1.40), encoded by ABO. MetaNetX MNXR95174.
- acgalfuc12gal14acglcgalgluside heparan sulfate + UDP-galactose → galacgalfuc12gal14acglcgalgluside heparan sulfate + H+ + UDP in the Golgi apparatus. UDP-GlcNAc:betaGal beta-1,3-N-acetylglucosaminyltransferase (EC 2.4.1.-), encoded by B3GNT3. MetaNetX MNXR96175.
- galacgalfuc12gal14acglcgalgluside heparan sulfate + GDP-L-fucose → GDP + H+ + type III H glycolipid in the Golgi apparatus. type 1 galactoside alpha-(1,2)-fucosyltransferase (EC 2.4.1.69), encoded by FUT1 or FUT2. MetaNetX MNXR99725.
- type III H glycolipid + UDP-N-acetyl-D-galactosamine → H+ + type III A glycolipid + UDP in the Golgi apparatus. G00058 to G00059 conversion (EC 2.4.1.40), encoded by ABO. KEGG R06197; MetaNetX MNXR95176.
- GDP-L-fucose + type II H glycolipid → GDP + H+ + Ley Glycolipid in the Golgi apparatus. alpha-(1,3)-fucosyltransferase (type II H glycolipid) (EC 2.4.1.152), encoded by FUT9. PMID 10386598. MetaNetX MNXR99751.
- GDP-L-fucose + lactoneotetraosylceramide → GDP + H+ + lacto-N-fucopentaosyl-III-ceramide in the Golgi apparatus. fucosyltransferase (GDP-L-fucose) (EC 2.4.1.-), encoded by FUT9. MetaNetX MNXR99747.
- CMP-N-acetylneuraminate + lactoneotetraosylceramide → CMP + H+ + sialyl-3-paragloboside in the Golgi apparatus. ST3 beta-galactoside alpha-2,3-sialyltransferase (CMP-N-acetylneuraminate) (EC 2.4.3.6), encoded by ST3GAL6. MetaNetX MNXR104551.
- GDP-L-fucose + sialyl-3-paragloboside → GDP + H+ + IV3NeuAc,III3Fuc-nLc4Cer in the Golgi apparatus. fucosyltransferase (GDP-L-fucose) (EC 2.4.1.-), encoded by FUT9. KEGG R06075; MetaNetX MNXR99749.
- CMP-N-acetylneuraminate + sialyl-3-paragloboside → 3,8-LD1 + CMP + H+ in the Golgi apparatus. ST8 alpha-N-acetyl-neuraminide alpha-2,8-sialyltransferase (CMP-N-acetylneuraminate) (EC 2.4.99.-), encoded by ST8SIA5. KEGG R06032; MetaNetX MNXR104590.

Subsystem: Blood group biosynthesis